One subsystem of 2702.93 (emmamglass/bacterialvaginosis_interactions), a genome-scale metabolic model of Gardnerella vaginalis: 10 reactions and 7 genes.
The model file names no subsystems; reactions are grouped by the subsystem or pathway that their identifiers have in BiGG, VMH, KEGG or MetaCyc, so a group may be only a fragment of its pathway.
The model names genes by KEGG entries, such as pdo:PSDT_1156. These are probably homologs, not this organism's own genes.

- Mevalonic acid + 2 NAD + CoA ⇌ HMG-CoA + 2 NADH + 2 H+ in the cytosol. Hydroxymethylglutaryl-Coa Reductase (EC 1.1.1.88), encoded by pdo:PSDT_1156.
- 5-phosphomevalonate + ATP + H+ ⇌ ADP + 5-diphosphomevalonate in the cytosol. Atp:(R)-5-Phosphomevalonate Phosphotransferase (EC 2.7.4.2), encoded by ppc:HMPREF9154_0774.
- 5-diphosphomevalonate + ATP → Isopentenyldiphosphate + ADP + Phosphate + CO2 in the cytosol. Atp:(R)-5-Diphosphomevalonate Carboxy-Lyase (Adding Atp; Isopentenyl-Diphosphate-Forming) (EC 4.1.1.33), encoded by sij:SCIP_1429.
- trans,trans,cis-Geranylgeranyl diphosphate + 7 Isopentenyldiphosphate → 7 PPi + 7 H+ + Bactoprenyl diphosphate in the cytosol. Di-Trans,Poly-Cis-Decaprenyl-Diphosphate:Isopentenyl-Diphosphate (EC 2.5.1.31), encoded by badl:BADO_1305.
- Geranyldiphosphate + Isopentenyldiphosphate → Farnesyldiphosphate + PPi + H+ in the cytosol. (2E,6E)-farnesyl diphosphate synthase (EC 2.5.1.10), encoded by bde:BDP_1413.
- Isopentenyldiphosphate + Farnesyldiphosphate → Geranylgeranyl diphosphate + PPi + H+ in the cytosol. Trans,Trans-Farnesyl-Diphosphate:Isopentenyl-Diphosphate Farnesyltranstransferase (EC 2.5.1.29), encoded by bde:BDP_1413.
- Isopentenyldiphosphate + DMAPP → PPi + H+ + Geranyldiphosphate in the cytosol. (2E,6E)-farnesyl diphosphate synthetase (EC 2.5.1.1), encoded by bde:BDP_1413.
- Isopentenyldiphosphate ⇌ DMAPP in the cytosol. Isopentenylpyrophosphate Isomerase (EC 5.3.3.2), encoded by pdo:PSDT_1526.
- 1-Hydroxy-2-methyl-2-butenyl 4-diphosphate + NADH + H+ → DMAPP + H2O + NAD in the cytosol. (E)-4-hydroxy-3-methylbut-2-en-1-yl diphosphate reductase (EC 1.17.1.2), encoded by mtho:MOTHE_c13140.
- NADPH + H+ + 1-Hydroxy-2-methyl-2-butenyl 4-diphosphate → H2O + NADP + Isopentenyldiphosphate in the cytosol. (E)-4-hydroxy-3-methylbut-2-en-1-yl diphosphate reductase (EC 1.17.1.2), encoded by mtho:MOTHE_c13140.

Subsystem: Terpenoid backbone biosynthesis